Cardiolipin Biosynthesis CL(i-13:0/15:0/19:0/21:0) (SMP0311859)

Organism: Mus musculus
Category: Metabolite Pathway / Metabolic

Summary:
Cardiolipin (CL) is an important component of the inner mitochondrial membrane where it constitutes about 20% of the total lipid composition. It is essential for the optimal function of numerous enzymes that are involved in mitochondrial energy metabolism (Wikipedia). Cardiolipin biosynthesis occurs mainly in the mitochondria, but there also exists an alternative synthesis route for CDP-diacylglycerol that takes place in the endoplasmic reticulum. This second route may supplement this pathway. All membrane-localized enzymes are coloured dark green in the image. First, dihydroxyacetone phosphate (or glycerone phosphate) from glycolysis is used by the cytosolic enzyme glycerol-3-phosphate dehydrogenase [NAD(+)] to synthesize sn-glycerol 3-phosphate. Second, the mitochondrial outer membrane enzyme glycerol-3-phosphate acyltransferase esterifies an acyl-group to the sn-1 position of sn-glycerol 3-phosphate to form 1-acyl-sn-glycerol 3-phosphate (lysophosphatidic acid or LPA). Third, the enzyme 1-acyl-sn-glycerol-3-phosphate acyltransferase converts LPA into phosphatidic acid (PA or 1,2-diacyl-sn-glycerol 3-phosphate) by esterifying an acyl-group to the sn-2 position of the glycerol backbone. PA is then transferred to the inner mitochondrial membrane to continue cardiolipin synthesis. Fourth, magnesium-dependent phosphatidate cytidylyltransferase catalyzes the conversion of PA into CDP-diacylglycerol. Fifth, CDP-diacylglycerol--glycerol-3-phosphate 3-phosphatidyltransferase synthesizes phosphatidylglycerophosphate (PGP). Sixth, phosphatidylglycerophosphatase and protein-tyrosine phosphatase dephosphorylates PGP to form phosphatidylglycerol (PG). Last, cardiolipin synthase catalyzes the synthesis of cardiolipin by transferring a phosphatidyl group from a second CDP-diacylglycerol to PG. It requires a divalent metal cation cofactor.

Reactions among these elements:
1. Dihydroxyacetone phosphate + NADH => Glycerol 3-phosphate + NAD; catalysed by Glycerol-3-phosphate dehydrogenase [NAD(+)], cytoplasmic (Gpd1)
2. Isotridecanoyl-CoA + Glycerol 3-phosphate => Coenzyme A + LysoPA(i-13:0/0:0); catalysed by Glycerol-3-phosphate acyltransferase

Proteins:
Glycerol-3-phosphate dehydrogenase [NAD(+)], cytoplasmic (Gpd1, P13707); Glycerol-3-phosphate dehydrogenase [NAD(+)], cytoplasmic (Gpd1, Q5DTS5); 1-Acyl-sn-glycerol-3-phosphate acyltransferase epsilon (Agpat5, Q9D1E8); 1-acyl-sn-glycerol-3-phosphate acyltransferase epsilon (Agpat5, Q8CGN6); Phosphatidate cytidylyltransferase 2 (Cds2, Q99L43); Phosphatidate cytidylyltransferase 2 (Cds2, Q6NSU1); CDP-diacylglycerol--glycerol-3-phosphate 3-phosphatidyltransferase, mitochondrial (Pgs1, Q8BHF7); CDP-diacylglycerol--glycerol-3-phosphate 3-phosphatidyltransferase, mitochondrial (Pgs1, Q8R4R7); Phosphatidylglycerophosphatase and protein-tyrosine phosphatase 1 (Ptpmt1, Q66GT5); Phosphatidylglycerophosphatase and protein-tyrosine phosphatase 1 (Ptpmt1, Q9D622); Glycerol-3-phosphate acyltransferase; Cardiolipin synthase

Genes in the diagram:
Gpam, Crls1

Metabolites:
Coenzyme A; Cytidine monophosphate; Cytidine triphosphate; Dihydroxyacetone phosphate; Glycerol 3-phosphate; Hydrogen Ion; Isotridecanoyl-CoA; LysoPA(i-13:0/0:0); NAD; NADH; Pentadecanoyl-CoA; PG(16:0/16:0); Phosphate; Pyrophosphate; Water

References:
PMID 3027100, PMID 3755721, PMID 3015943, PMID 1721057, PMID 16682971, PMID 16141072